1432052.3 (emmamglass/ProbioticsAndWomensHealth): D-Alanine metabolism
Organism: Eisenbergiella tayi
3 reactions and 4 genes.
The model file names no subsystems; reactions are grouped by the subsystem or pathway that their identifiers have in BiGG, VMH, KEGG or MetaCyc, so a group may be only a fragment of its pathway.
The model names genes by KEGG entries, such as byl:A4V09_07765. These are probably homologs, not this organism's own genes.

- L-Alanine <-> D-Alanine in the cytosol. ALAR (EC 5.1.1.1), encoded by byl:A4V09_07765 or rrs:RoseRS_2559.
- ATP + 2 D-Alanine -> ADP + Phosphate + H+ + Ala-Ala in the cytosol. ALAALAr (EC 6.3.2.4), encoded by cct:CC1_33080.
- 2-Oxoglutarate + D-Alanine <-> Pyruvate + D-Glutamate in the cytosol. D-Alanine Aminotransferase (EC 2.6.1.21), encoded by lagl:BEN83_08165.

Genes: byl:A4V09_07765, rrs:RoseRS_2559, cct:CC1_33080, lagl:BEN83_08165